Cardiolipin Biosynthesis CL(22:5(7Z,10Z,13Z,16Z,19Z)/18:2(9Z,12Z)/18:2(9Z,12Z)/18:1(11Z)) (SMP0030102, PW030980)

Organism: Homo sapiens
Category: Metabolic

Summary
Cardiolipin (CL) is an important component of the inner mitochondrial membrane where it constitutes about 20% of the total lipid composition. It is essential for the optimal function of numerous enzymes that are involved in mitochondrial energy metabolism. (Wikipedia) Cardiolipin biosynthesis occurs mainly in the mitochondria, but there also exists an alternative synthesis route for CDP-diacylglycerol that takes place in the endoplasmic reticulum. This second route may supplement this pathway. All membrane-localized enzymes are coloured dark green in the image. First, dihydroxyacetone phosphate (or glycerone phosphate) from glycolysis is used by the cytosolic enzyme glycerol-3-phosphate dehydrogenase [NAD(+)] to synthesize sn-glycerol 3-phosphate. Second, the mitochondrial outer membrane enzyme glycerol-3-phosphate acyltransferase esterifies an acyl-group to the sn-1 position of sn-glycerol 3-phosphate to form 1-acyl-sn-glycerol 3-phosphate (lysophosphatidic acid or LPA). Third, the enzyme 1-acyl-sn-glycerol-3-phosphate acyltransferase converts LPA into phosphatidic acid (PA or 1,2-diacyl-sn-glycerol 3-phosphate) by esterifying an acyl-group to the sn-2 position of the glycerol backbone. PA is then transferred to the inner mitochondrial membrane to continue cardiolipin synthesis. Fourth, magnesium-dependent phosphatidate cytidylyltransferase catalyzes the conversion of PA into CDP-diacylglycerol. Fifth, CDP-diacylglycerol--glycerol-3-phosphate 3-phosphatidyltransferase synthesizes phosphatidylglycerophosphate (PGP). Sixth, phosphatidylglycerophosphatase and protein-tyrosine phosphatase dephosphorylates PGP to form phosphatidylglycerol (PG). Last, cardiolipin synthase catalyzes the synthesis of cardiolipin by transferring a phosphatidyl group from a second CDP-diacylglycerol to PG. It requires a divalent metal cation cofactor.

Proteins
Phosphatidate cytidylyltransferase 2 (CDS2, O95674); Cardiolipin synthase (CRLS1, Q9UJA2); CDP-diacylglycerol--glycerol-3-phosphate 3-phosphatidyltransferase, mitochondrial (PGS1, Q32NB8); Glycerol-3-phosphate acyltransferase 1, mitochondrial (GPAM, Q9HCL2); Glycerol-3-phosphate dehydrogenase [NAD(+)], cytoplasmic (GPD1, P21695); Phosphatidylglycerophosphatase and protein-tyrosine phosphatase 1 (PTPMT1, Q8WUK0); 1-acyl-sn-glycerol-3-phosphate acyltransferase epsilon (AGPAT5, Q9NUQ2)

Metabolites
CDP-DG(18:2(9Z,12Z)/18:1(11Z)); CDP-DG(22:5(7Z,10Z,13Z,16Z,19Z)/18:2(9Z,12Z)); CL(22:5(7Z,10Z,13Z,16Z,19Z)/18:2(9Z,12Z)/18:2(9Z,12Z)/18:1(11Z)); Clupanodonoyl-CoA; Coenzyme A; Cytidine monophosphate; Cytidine triphosphate; Dihydroxyacetone phosphate; Glycerol 3-phosphate; Hydrogen Ion; LPA(22:5(7Z,10Z,13Z,16Z,19Z)/0:0); Linoleoyl-CoA; NAD; NADH; PA(22:5(7Z,10Z,13Z,16Z,19Z)/18:2(9Z,12Z)); PG(22:5(7Z,10Z,13Z,16Z,19Z)/18:2(9Z,12Z)); PGP(22:5(7Z,10Z,13Z,16Z,19Z)/18:2(9Z,12Z)); Phosphate; Pyrophosphate; Water

Steps
1. NADH + Dihydroxyacetone phosphate + Hydrogen Ion => NAD + Glycerol 3-phosphate; catalyst: Glycerol-3-phosphate dehydrogenase [NAD(+)], cytoplasmic (GPD1)
2. Clupanodonoyl-CoA + Glycerol 3-phosphate => Coenzyme A + LPA(22:5(7Z,10Z,13Z,16Z,19Z)/0:0); catalyst: Glycerol-3-phosphate acyltransferase 1, mitochondrial (GPAM)
3. Linoleoyl-CoA + LPA(22:5(7Z,10Z,13Z,16Z,19Z)/0:0) => PA(22:5(7Z,10Z,13Z,16Z,19Z)/18:2(9Z,12Z)) + Coenzyme A; catalyst: 1-acyl-sn-glycerol-3-phosphate acyltransferase epsilon (AGPAT5)
4. PA(22:5(7Z,10Z,13Z,16Z,19Z)/18:2(9Z,12Z)) + Cytidine triphosphate => CDP-DG(22:5(7Z,10Z,13Z,16Z,19Z)/18:2(9Z,12Z)) + Pyrophosphate; catalyst: Phosphatidate cytidylyltransferase 2 (CDS2); EC 2.7.7.41
5. CDP-DG(22:5(7Z,10Z,13Z,16Z,19Z)/18:2(9Z,12Z)) + Glycerol 3-phosphate => Cytidine monophosphate + PGP(22:5(7Z,10Z,13Z,16Z,19Z)/18:2(9Z,12Z)); catalyst: CDP-diacylglycerol--glycerol-3-phosphate 3-phosphatidyltransferase, mitochondrial (PGS1); EC 2.7.8.5
6. Water + PGP(22:5(7Z,10Z,13Z,16Z,19Z)/18:2(9Z,12Z)) => Phosphate + PG(22:5(7Z,10Z,13Z,16Z,19Z)/18:2(9Z,12Z)); catalyst: Phosphatidylglycerophosphatase and protein-tyrosine phosphatase 1 (PTPMT1)
7. CDP-DG(18:2(9Z,12Z)/18:1(11Z)) + PG(22:5(7Z,10Z,13Z,16Z,19Z)/18:2(9Z,12Z)) => Cytidine monophosphate + CL(22:5(7Z,10Z,13Z,16Z,19Z)/18:2(9Z,12Z)/18:2(9Z,12Z)/18:1(11Z)); catalyst: Cardiolipin synthase (CRLS1)

Linked pathways
Glycolysis via Dihydroxyacetone phosphate

References
PMID 16678169, PMID 21173190, PMID 22409430, PMID 18238778, PMID 16460752, PMID 24549054, PMID 7772607, PMID 14702039, PMID 17974005